AGORA2 Escherichia coli Jurua 20 10: Ubiquinone and other terpenoid-quinone biosynthesis
Organism: Escherichia coli Jurua 20 10
28 reactions and 17 genes.

- 2-Octaprenyl-3-methyl-6-methoxy-1,4-benzoquinone + NADPH + O2 => H2O + NADP+ + 2-Octaprenyl-3-methyl-5-hydroxy-6-methoxy-1,4-benzoquinone in the cytosol. oxidoreductase (EC 1.14.13.-), encoded by 1116000.3.695_16.peg.
- S-Adenosyl-L-methionine + 2-Octaprenyl-3-methyl-5-hydroxy-6-methoxy-1,4-benzoquinone <=> S-Adenosyl-L-homocysteine + Ubiquinone-8 in the cytosol. 3-demethylubiquinone-9 3-o-methyltransferase (EC 2.1.1.64), encoded by 1116000.3.2415_11.peg or 1116000.3.2415_11.peg.
- S-Adenosyl-L-homocysteine + Menaquinol 7 + NADP+ => 2-Demethylmenaquinone 7 + S-Adenosyl-L-methionine + NADPH in the cytosol. S-adenosylmethione,2-demthylmenaquinone methyltransferase (menaquinone 7), no gene assigned.
- 2-Demethylmenaquinone 7 + CO2 + NADH + Diphosphate => 1,4-Dihydroxy-2-naphthoate + all-trans-Heptaprenyl diphosphate + NAD+ in the cytosol. 1,4-dihydroxy-2-naphthoate polyprenyltransferase (EC 2.5.1.74), no gene assigned.
- 1,4-Dihydroxy-2-naphthoate + all-trans-Octaprenyl diphosphate => 2-Demethylmenaquinone 8 + CO2 + H+ + Diphosphate in the cytosol. 1,4-dihydroxy-2-naphthoate octaprenyltransferase, encoded by 1116000.3.4389.peg.
- 2-Demethylmenaquinone 8 + S-Adenosyl-L-methionine <=> S-Adenosyl-L-homocysteine + H+ + Menaquinone 8 in the cytosol. S-adenosylmethione:2-demthylmenaquinone methyltransferase (menaquinone 8), encoded by 1116000.3.4288.peg.
- 1,4-Dihydroxy-2-naphthoate + H+ + all-trans-Octaprenyl diphosphate => 2-Demethylmenaquinol 8 + CO2 + Diphosphate in the cytosol. 1,4-dihydroxy-2-naphthoate octaprenyltransferase (EC 2.5.1.74), no gene assigned.
- 2-Demethylmenaquinol 8 + S-Adenosyl-L-methionine => S-Adenosyl-L-homocysteine + H+ + Menaquinol 8 in the cytosol. S-adenosylmethione:2-demthylmenaquinole methyltransferase (menaquinone 8) (EC 2.1.1.163), no gene assigned.
- 2-Octaprenyl-3-methyl-5-hydroxy-6-methoxy-1,4-benzoquinol + S-Adenosyl-L-methionine => S-Adenosyl-L-homocysteine + H+ + Ubiquinol-8 in the cytosol. 3-Dimethylubiquinonol 3-methyltransferase (EC 2.1.1.64), no gene assigned.
- 2-Octaprenyl-6-hydroxyphenol + S-Adenosyl-L-methionine => 2-Octaprenyl-6-methoxyphenol + S-Adenosyl-L-homocysteine + H+ in the cytosol. 2-octaprenyl-6-hydroxyphenol methylase (EC 2.1.1.222, 2.1.1.64), encoded by 1116000.3.2415_11.peg or 1116000.3.2415_11.peg.
- 2-Octaprenyl-6-methoxyphenol + O2 => 2-Octaprenyl-6-methoxy-1,4-benzoquinone + H2O in the cytosol. 2-octaprenyl-6-methoxyphenol hydroxylase (EC 1.14.13.-), encoded by 1116000.3.3133.peg.
- 2-Octaprenyl-6-methoxyphenol + 2 ATP + 3 H2O + NAD+ => 2-Octaprenyl-6-methoxy-1,4-benzoquinol + 2 ADP + 3 H+ + NADH + 2 phosphate in the cytosol. 2-octaprenyl-6-methoxyphenol hydroxylase (anaerobic) (EC 1.14.13.-), no gene assigned.
- 2-Octaprenyl-6-methoxy-1,4-benzoquinol + S-Adenosyl-L-methionine => 2-Octaprenyl-3-methyl-6-methoxy- 1,4-benzoquinol + S-Adenosyl-L-homocysteine + H+ in the cytosol. 2-Octaprenyl-6-methoxy-benzoquinol methylase (EC 2.1.1.201), no gene assigned.
- 2-Octaprenyl-3-methyl-6-methoxy- 1,4-benzoquinol + 2 ATP + 3 H2O + NAD+ => 2-Octaprenyl-3-methyl-5-hydroxy-6-methoxy-1,4-benzoquinol + 2 ADP + 3 H+ + NADH + 2 phosphate in the cytosol. 2-Octaprenyl-3-methyl-6-methoxy-1,4-benzoquinol hydroxylase (anaerobic) (EC 1.14.13.-), no gene assigned.
- chorismate => 4-hydroxybenzoate + Pyruvate in the cytosol. Chorismate pyruvate lyase (EC 4.1.3.40), encoded by 1116000.3.4501_1.peg.
- 4-hydroxybenzoate + all-trans-Octaprenyl diphosphate => 3-Octaprenyl-4-hydroxybenzoate + Diphosphate in the cytosol. Hydroxybenzoate octaprenyltransferase (EC 2.5.1.39), encoded by 1116000.3.4502_4.peg.
- 3-Octaprenyl-4-hydroxybenzoate + H+ => 2-Octaprenylphenol + CO2 in the cytosol. Octaprenyl-hydroxybenzoate decarboxylase (EC 4.1.1.-), encoded by 1116000.3.4296_6.peg.
- 2-Octaprenylphenol + H+ + NADPH + O2 => 2-Octaprenyl-6-hydroxyphenol + H2O + NADP+ in the cytosol. R04987 (EC 1.14.13.-), encoded by 1116000.3.3132.peg.
- 2-Octaprenylphenol + 2 ATP + 3 H2O + NAD+ => 2-Octaprenyl-6-hydroxyphenol + 2 ADP + 3 H+ + NADH + 2 phosphate in the cytosol. 2-Octaprenylphenol hydroxylase (anaerobic), no gene assigned.
- 2-Oxoglutarate + H+ + Isochorismate <=> 2-Succinyl-6-hydroxy-2,4-cyclohexadiene-1-carboxylate + CO2 + Pyruvate in the cytosol. 2 succinyl 6 hydroxy 2 4 cyclohexadiene 1 carboxylate synthase (EC 4.2.99.20, 2.2.1.9), no gene assigned.
- 2-Succinyl-6-hydroxy-2,4-cyclohexadiene-1-carboxylate => H2O + o-Succinylbenzoate in the cytosol. O-succinylbenzoate-CoA synthase (EC 4.2.1.-), encoded by 1116000.3.2443.peg.
- ATP + CoA + o-Succinylbenzoate => AMP + Diphosphate + O-Succinylbenzoyl-CoA in the cytosol. o-succinylbenzoate-CoA ligase (EC 6.2.1.26), encoded by 1116000.3.2442.peg.
- H+ + O-Succinylbenzoyl-CoA => 1,4-Dihydroxy-2-naphthoyl-CoA + H2O in the cytosol. 1,4-dihydroxy-2-naphthoyl-CoA synthase, encoded by ECJURUA2010_RS12410.
- 1,4-Dihydroxy-2-naphthoyl-CoA + H2O => CoA + 1,4-Dihydroxy-2-naphthoate + H+ in the cytosol. 1,4-dihydroxy-2-naphthoyl-CoA hydrolase, encoded by 1116000.3.1819.peg.
- O-Succinylbenzoyl-CoA => CoA + 1,4-Dihydroxy-2-naphthoate in the cytosol. naphthoate synthase (EC 4.1.3.36), encoded by 1116000.3.2444.peg.
- chorismate <=> Isochorismate in the cytosol. isochorismate synthase (EC 5.4.99.6), encoded by 1116000.3.2447.peg.
- 2-Oxoglutarate + H+ + Isochorismate => 2-Succinyl-5-enolpyruvyl-6-hydroxy-3-cyclohexene-1-carboxylate + CO2 in the cytosol. 2-succinyl-5-enolpyruvyl-6-hydroxy-3-cyclohexene-1-carboxylic-acid synthase (EC 2.2.1.9), encoded by 1116000.3.2446.peg.
- 2-Succinyl-5-enolpyruvyl-6-hydroxy-3-cyclohexene-1-carboxylate => 2-Succinyl-6-hydroxy-2,4-cyclohexadiene-1-carboxylate + Pyruvate in the cytosol. 2-succinyl-6-hydroxy-2,4-cyclohexadiene-1-carboxylate synthase (EC 4.2.99.20), encoded by 1116000.3.2445.peg.

Genes: 1116000.3.695_16.peg, 1116000.3.3133.peg, 1116000.3.4288.peg, 1116000.3.4501_1.peg, 1116000.3.4389.peg, ECJURUA2010_RS12410, 1116000.3.2415_11.peg, 1116000.3.4502_4.peg, 1116000.3.2447.peg, 1116000.3.1819.peg, 1116000.3.3132.peg, 1116000.3.2444.peg, 1116000.3.4296_6.peg, 1116000.3.2446.peg, 1116000.3.2445.peg, 1116000.3.2442.peg, 1116000.3.2443.peg